GCA_000020225.1 (dienerlab/2026_strain_course): ectoine biosynthesis
Organism: an organism or community that the file does not name
3 reactions and 3 genes.

- ATP + L-Aspartate <=> ADP + 4-Phospho-L-aspartate in the cytosol. ATP:L-aspartate 4-phosphotransferase (EC 2.7.2.4), encoded by CP001071_1_1975.
- Phosphate + NADP + L-Aspartate4-semialdehyde <=> H+ + NADPH + 4-Phospho-L-aspartate in the cytosol. L-Aspartate-4-semialdehyde:NADP+ oxidoreductase (phosphorylating) (EC 1.2.1.11), encoded by CP001071_1_1267.
- L-Glutamate + L-Aspartate4-semialdehyde <=> 2-Oxoglutarate + L-2,4-Diaminobutyrate in the cytosol. L-2,4-diaminobutyrate:2-oxoglutarate 4-aminotransferase (EC 2.6.1.76), encoded by CP001071_1_496.

Genes: CP001071_1_1975, CP001071_1_1267, CP001071_1_496